A KEGG organism pathway
Organism: Laccaria bicolor (Eukaryotes > Fungi > Basidiomycetes > Agaricomycetes) (part 2 of 9)
Projected from a reference pathway through KEGG orthologs, so not all of it need apply to this organism.

Reaction sequence 8:
Step 5: Glycerone phosphate <=> D-Glyceraldehyde 3-phosphate. D-Glyceraldehyde 3-phosphate <=> Glycerone phosphate (R01015, EC 5.3.1.1). Catalysed by triosephosphate isomerase (TIM): LACBIDRAFT_184184.
Step 6: D-Glyceraldehyde 3-phosphate <=> 3-Phospho-D-glyceroyl phosphate. D-Glyceraldehyde 3-phosphate + Orthophosphate + NAD+ <=> 3-Phospho-D-glyceroyl phosphate + NADH + H+ (R01061, EC 1.2.1.12). Catalysed by glyceraldehyde 3-phosphate dehydrogenase (phosphorylating): LACBIDRAFT_184409, LACBIDRAFT_295504, LACBIDRAFT_318873.
Step 7: 3-Phospho-D-glyceroyl phosphate <=> 3-Phospho-D-glycerate. ATP + 3-Phospho-D-glycerate <=> ADP + 3-Phospho-D-glyceroyl phosphate (R01512, EC 2.7.2.3). Catalysed by phosphoglycerate kinase: LACBIDRAFT_189339.
Step 8: 3-Phospho-D-glycerate <=> 2-Phospho-D-glycerate. 2-Phospho-D-glycerate <=> 3-Phospho-D-glycerate (R01518, EC 5.4.2.12). Catalysed by 2,3-bisphosphoglycerate-independent phosphoglycerate mutase: LACBIDRAFT_387516.
Step 9: 2-Phospho-D-glycerate <=> Phosphoenolpyruvate. 2-Phospho-D-glycerate <=> Phosphoenolpyruvate + H2O (R00658, EC 4.2.1.11). Catalysed by enolase 1/2/3: LACBIDRAFT_181287.
Step 10: Phosphoenolpyruvate <=> Pyruvate. ATP + Pyruvate <=> ADP + Phosphoenolpyruvate (R00200, EC 2.7.1.40). Catalysed by pyruvate kinase: LACBIDRAFT_301694.

Reaction sequence 9:
Step 1: L-Leucine <=> 4-Methyl-2-oxopentanoate. L-Leucine + 2-Oxoglutarate <=> 4-Methyl-2-oxopentanoate + L-Glutamate (R01090, EC 2.6.1.42). Catalysed by branched-chain amino acid aminotransferase: LACBIDRAFT_181461, LACBIDRAFT_303988.
Step 2: 4-Methyl-2-oxopentanoate + Enzyme N6-(lipoyl)lysine => [Dihydrolipoyllysine-residue (2-methylpropanoyl)transferase] S-(3-methylbutanoyl)dihydrolipoyllysine. 4-Methyl-2-oxopentanoate + Thiamin diphosphate <=> 3-Methyl-1-hydroxybutyl-ThPP + CO2 (R07601, EC 1.2.4.4). Catalysed by 2-oxoisovalerate dehydrogenase E1 component subunit alpha: LACBIDRAFT_230442; 2-oxoisovalerate dehydrogenase E1 component subunit beta: LACBIDRAFT_319398. Then: 3-Methyl-1-hydroxybutyl-ThPP + Enzyme N6-(lipoyl)lysine <=> [Dihydrolipoyllysine-residue (2-methylpropanoyl)transferase] S-(3-methylbutanoyl)dihydrolipoyllysine + Thiamin diphosphate (R07602, EC 1.2.4.4). Catalysed by 2-oxoisovalerate dehydrogenase E1 component subunit alpha: LACBIDRAFT_230442; 2-oxoisovalerate dehydrogenase E1 component subunit beta: LACBIDRAFT_319398.
Step 3: [Dihydrolipoyllysine-residue (2-methylpropanoyl)transferase] S-(3-methylbutanoyl)dihydrolipoyllysine <=> 3-Methylbutanoyl-CoA + Enzyme N6-(dihydrolipoyl)lysine. 3-Methylbutanoyl-CoA + Enzyme N6-(dihydrolipoyl)lysine <=> CoA + [Dihydrolipoyllysine-residue (2-methylpropanoyl)transferase] S-(3-methylbutanoyl)dihydrolipoyllysine (R04097, EC 2.3.1.168). Catalysed by 2-oxoisovalerate dehydrogenase E2 component (dihydrolipoyl transacylase): LACBIDRAFT_303987.
Step 4: Enzyme N6-(dihydrolipoyl)lysine <=> Enzyme N6-(lipoyl)lysine. Reaction R07618 (LACBIDRAFT_182385), as in step 6 of reaction sequence 2.
Step 5: From the product of step 3: 3-Methylbutanoyl-CoA <=> 3-Methylcrotonyl-CoA. 3-Methylbutanoyl-CoA + FAD <=> 3-Methylcrotonyl-CoA + FADH2 (R04095, EC 1.3.8.4, 1.3.8.7). Catalysed by acyl-CoA dehydrogenase: LACBIDRAFT_305700; isovaleryl-CoA dehydrogenase: IVD (LACBIDRAFT_182156).
Step 6: 3-Methylcrotonyl-CoA <=> 3-Methylglutaconyl-CoA. ATP + 3-Methylcrotonyl-CoA + HCO3- <=> ADP + Orthophosphate + 3-Methylglutaconyl-CoA (R04138, EC 6.4.1.4). Catalysed by 3-methylcrotonyl-CoA carboxylase alpha subunit: MCCA (LACBIDRAFT_243007); 3-methylcrotonyl-CoA carboxylase beta subunit: LACBIDRAFT_311566.
Step 7: 3-Methylglutaconyl-CoA <=> (S)-3-Hydroxy-3-methylglutaryl-CoA. (S)-3-Hydroxy-3-methylglutaryl-CoA <=> 3-Methylglutaconyl-CoA + H2O (R02085, EC 4.2.1.18). Catalysed by methylglutaconyl-CoA hydratase: ECH-4 (LACBIDRAFT_245955).
Step 8: (S)-3-Hydroxy-3-methylglutaryl-CoA <=> Acetoacetate. (S)-3-Hydroxy-3-methylglutaryl-CoA <=> Acetyl-CoA + Acetoacetate (R01360, EC 4.1.3.4). Catalysed by hydroxymethylglutaryl-CoA lyase: LACBIDRAFT_247997.

Reaction sequence 10:
Step 1: ADP <=> dADP. dADP + Thioredoxin disulfide + H2O <=> Thioredoxin + ADP (R02017, EC 1.17.4.1). Catalysed by ribonucleoside-diphosphate reductase subunit M1: LbRNRalpha1 (LACBIDRAFT_176996); ribonucleoside-diphosphate reductase subunit M2: LbRNRbeta (LACBIDRAFT_230488).
Step 2: dADP <=> dATP. ATP + dADP <=> ADP + dATP (R01137, EC 2.7.4.6). Catalysed by nucleoside-diphosphate kinase: LACBIDRAFT_192576.
Step 3: New starting compound: GDP <=> dGDP. dGDP + Thioredoxin disulfide + H2O <=> GDP + Thioredoxin (R02019, EC 1.17.4.1). Catalysed by ribonucleoside-diphosphate reductase subunit M1: LbRNRalpha1; ribonucleoside-diphosphate reductase subunit M2: LbRNRbeta.
Step 4: dGDP <=> dGTP. ATP + dGDP <=> ADP + dGTP (R01857, EC 2.7.4.6). Catalysed by nucleoside-diphosphate kinase: LACBIDRAFT_192576.
Step 5: New starting compound: CDP <=> dCDP. dCDP + Thioredoxin disulfide + H2O <=> Thioredoxin + CDP (R02024, EC 1.17.4.1). Catalysed by ribonucleoside-diphosphate reductase subunit M1: LbRNRalpha1; ribonucleoside-diphosphate reductase subunit M2: LbRNRbeta.
Step 6: dCDP <=> dCTP. ATP + dCDP <=> ADP + dCTP (R02326, EC 2.7.4.6). Catalysed by nucleoside-diphosphate kinase: LACBIDRAFT_192576.
Step 7: New starting compound: UDP <=> dUDP. dUDP + Thioredoxin disulfide + H2O <=> Thioredoxin + UDP (R02018, EC 1.17.4.1). Catalysed by ribonucleoside-diphosphate reductase subunit M1: LbRNRalpha1; ribonucleoside-diphosphate reductase subunit M2: LbRNRbeta.
Step 8: dUDP <=> dUTP. ATP + dUDP <=> ADP + dUTP (R02331, EC 2.7.4.6). Catalysed by nucleoside-diphosphate kinase: LACBIDRAFT_192576.

Reaction sequence 11:
Step 1: Oxaloacetate <=> Phosphoenolpyruvate. ATP + Oxaloacetate <=> ADP + Phosphoenolpyruvate + CO2 (R00341, EC 4.1.1.49). Catalysed by phosphoenolpyruvate carboxykinase (ATP): LACBIDRAFT_234370.
Step 2: Phosphoenolpyruvate <=> 2-Phospho-D-glycerate. Reaction R00658 (LACBIDRAFT_181287), as in step 9 of reaction sequence 8.
Step 3: 2-Phospho-D-glycerate <=> 3-Phospho-D-glycerate. Reaction R01518 (LACBIDRAFT_387516), as in step 8 of reaction sequence 8.
Step 4: 3-Phospho-D-glycerate <=> 3-Phospho-D-glyceroyl phosphate. Reaction R01512 (LACBIDRAFT_189339), as in step 7 of reaction sequence 8.
Step 5: 3-Phospho-D-glyceroyl phosphate <=> D-Glyceraldehyde 3-phosphate. Reaction R01061 (LACBIDRAFT_184409, LACBIDRAFT_295504, LACBIDRAFT_318873), as in step 6 of reaction sequence 8.
Step 6: D-Glyceraldehyde 3-phosphate <=> Glycerone phosphate. Reaction R01015 (LACBIDRAFT_184184), as in step 5 of reaction sequence 8.
Step 7: Glycerone phosphate + D-Glyceraldehyde 3-phosphate <=> D-Fructose 1,6-bisphosphate. Reaction R01068 (LACBIDRAFT_291195, LACBIDRAFT_303855), as in step 4 of reaction sequence 8.
Step 8: D-Fructose 1,6-bisphosphate <=> D-Fructose 6-phosphate. D-Fructose 1,6-bisphosphate + H2O <=> D-Fructose 6-phosphate + Orthophosphate (R00762, EC 3.1.3.11). Catalysed by fructose-1,6-bisphosphatase I: LACBIDRAFT_191037.

Reaction sequence 12:
Step 1: Glycine <=> 5-Aminolevulinate. Succinyl-CoA + Glycine <=> 5-Aminolevulinate + CoA + CO2 (R00830, EC 2.3.1.37). Catalysed by 5-aminolevulinate synthase: LACBIDRAFT_187624.
Step 2: 5-Aminolevulinate <=> Porphobilinogen. 2 5-Aminolevulinate <=> Porphobilinogen + 2 H2O (R00036, EC 4.2.1.24). Catalysed by porphobilinogen synthase: LACBIDRAFT_296233.
Step 3: Porphobilinogen <=> Hydroxymethylbilane. 4 Porphobilinogen + H2O <=> Hydroxymethylbilane + 4 Ammonia (R00084, EC 2.5.1.61). Catalysed by hydroxymethylbilane synthase: LACBIDRAFT_181601, LACBIDRAFT_248667.
Step 4: Hydroxymethylbilane <=> Uroporphyrinogen III. Hydroxymethylbilane <=> Uroporphyrinogen III + H2O (R03165, EC 4.2.1.75). Catalysed by uroporphyrinogen-III synthase: LACBIDRAFT_318859.
Step 5: Uroporphyrinogen III <=> Coproporphyrinogen III. Uroporphyrinogen III <=> Coproporphyrinogen III + 4 CO2 (R03197, EC 4.1.1.37). Catalysed by uroporphyrinogen decarboxylase: LACBIDRAFT_191778.
Step 6: Coproporphyrinogen III <=> Protoporphyrinogen IX. Coproporphyrinogen III + Oxygen <=> Protoporphyrinogen IX + 2 CO2 + 2 H2O (R03220, EC 1.3.3.3). Catalysed by coproporphyrinogen III oxidase: LACBIDRAFT_159108, LACBIDRAFT_317133.
Step 7: Protoporphyrinogen IX <=> Protoporphyrin. Protoporphyrinogen IX + 3 Oxygen <=> Protoporphyrin + 3 Hydrogen peroxide (R03222, EC 1.3.3.4). Catalysed by protoporphyrinogen/coproporphyrinogen III oxidase: LACBIDRAFT_319089.
Step 8: Protoporphyrin <=> Heme. Protoporphyrin + Fe2+ <=> Heme + 2 H+ (R00310, EC 4.98.1.1). Catalysed by protoporphyrin/coproporphyrin ferrochelatase: LACBIDRAFT_313652.

Reaction sequence 13:
Step 1: Phosphoenolpyruvate + D-Erythrose 4-phosphate <=> 2-Dehydro-3-deoxy-D-arabino-heptonate 7-phosphate. Phosphoenolpyruvate + D-Erythrose 4-phosphate + H2O <=> 2-Dehydro-3-deoxy-D-arabino-heptonate 7-phosphate + Orthophosphate (R01826, EC 2.5.1.54). Catalysed by 3-deoxy-7-phosphoheptulonate synthase: LACBIDRAFT_191889, LACBIDRAFT_309198, LACBIDRAFT_318960.
Step 2: 2-Dehydro-3-deoxy-D-arabino-heptonate 7-phosphate <=> 3-Dehydroquinate. 2-Dehydro-3-deoxy-D-arabino-heptonate 7-phosphate <=> 3-Dehydroquinate + Orthophosphate (R03083, EC 4.2.3.4). Catalysed by pentafunctional AROM polypeptide: LACBIDRAFT_233717.
Step 3: 3-Dehydroquinate <=> 3-Dehydroshikimate. 3-Dehydroquinate <=> 3-Dehydroshikimate + H2O (R03084, EC 4.2.1.10). Catalysed by pentafunctional AROM polypeptide: LACBIDRAFT_233717.
Step 4: 3-Dehydroshikimate <=> Shikimate. Shikimate + NADP+ <=> 3-Dehydroshikimate + NADPH + H+ (R02413, EC 1.1.1.25). Catalysed by pentafunctional AROM polypeptide: LACBIDRAFT_233717.
Step 5: Shikimate <=> Shikimate 3-phosphate. ATP + Shikimate <=> ADP + Shikimate 3-phosphate (R02412, EC 2.7.1.71). Catalysed by pentafunctional AROM polypeptide: LACBIDRAFT_233717.
Step 6: Shikimate 3-phosphate <=> 5-O-(1-Carboxyvinyl)-3-phosphoshikimate. Phosphoenolpyruvate + Shikimate 3-phosphate <=> Orthophosphate + 5-O-(1-Carboxyvinyl)-3-phosphoshikimate (R03460, EC 2.5.1.19). Catalysed by pentafunctional AROM polypeptide: LACBIDRAFT_233717.
Step 7: 5-O-(1-Carboxyvinyl)-3-phosphoshikimate <=> Chorismate. 5-O-(1-Carboxyvinyl)-3-phosphoshikimate <=> Chorismate + Orthophosphate (R01714, EC 4.2.3.5). Catalysed by chorismate synthase: LACBIDRAFT_181235.

Reaction sequence 14:
Step 1: L-Glutamine <=> Carbamoyl phosphate. 2 ATP + L-Glutamine + HCO3- + H2O <=> 2 ADP + Orthophosphate + L-Glutamate + Carbamoyl phosphate (R00575, EC 6.3.5.5). Catalysed by carbamoyl-phosphate synthase large subunit: LACBIDRAFT_184504; carbamoyl-phosphate synthase small subunit: LACBIDRAFT_249272; carbamoyl-phosphate synthase / aspartate carbamoyltransferase: LACBIDRAFT_294748.
Step 2: Carbamoyl phosphate <=> N-Carbamoyl-L-aspartate. Carbamoyl phosphate + L-Aspartate <=> Orthophosphate + N-Carbamoyl-L-aspartate (R01397, EC 2.1.3.2). Catalysed by carbamoyl-phosphate synthase / aspartate carbamoyltransferase: LACBIDRAFT_294748.
Step 3: N-Carbamoyl-L-aspartate <=> (S)-Dihydroorotate. (S)-Dihydroorotate + H2O <=> N-Carbamoyl-L-aspartate (R01993, EC 3.5.2.3). Catalysed by dihydroorotase: LACBIDRAFT_187875.
Step 4: (S)-Dihydroorotate <=> Orotate. (S)-Dihydroorotate + Fumarate <=> Orotate + Succinate (R01867, EC 1.3.98.1). Catalysed by dihydroorotate dehydrogenase (fumarate): LACBIDRAFT_243747. Alternatively: (S)-Dihydroorotate + Quinone <=> Orotate + Hydroquinone (R01868, EC 1.3.5.2). Catalysed by dihydroorotate dehydrogenase: LACBIDRAFT_305515.
Step 5: Orotate + 5-Phospho-alpha-D-ribose 1-diphosphate <=> Orotidine 5'-phosphate. Orotidine 5'-phosphate + Diphosphate <=> Orotate + 5-Phospho-alpha-D-ribose 1-diphosphate (R01870, EC 2.4.2.10). Catalysed by orotate phosphoribosyltransferase: LACBIDRAFT_172704, LACBIDRAFT_244510.
Step 6: Orotidine 5'-phosphate <=> UMP. Orotidine 5'-phosphate <=> UMP + CO2 (R00965, EC 4.1.1.23). Catalysed by orotidine-5'-phosphate decarboxylase: LACBIDRAFT_290932.

Reaction sequence 15:
Step 1: Chorismate <=> Anthranilate. Chorismate + Ammonia <=> Anthranilate + Pyruvate + H2O (R00985, EC 4.1.3.27). Catalysed by anthranilate synthase component I: LACBIDRAFT_315942; anthranilate synthase / indole-3-glycerol phosphate synthase / phosphoribosylanthranilate isomerase: TrpC (LACBIDRAFT_232455), LACBIDRAFT_295901. Alternatively: Chorismate + L-Glutamine <=> Anthranilate + Pyruvate + L-Glutamate (R00986, EC 4.1.3.27). Catalysed by anthranilate synthase component I: LACBIDRAFT_315942; anthranilate synthase / indole-3-glycerol phosphate synthase / phosphoribosylanthranilate isomerase: TrpC, LACBIDRAFT_295901.
Step 2: Anthranilate <=> N-(5-Phospho-D-ribosyl)anthranilate. N-(5-Phospho-D-ribosyl)anthranilate + Diphosphate <=> Anthranilate + 5-Phospho-alpha-D-ribose 1-diphosphate (R01073, EC 2.4.2.18). Catalysed by anthranilate phosphoribosyltransferase: TrpD (LACBIDRAFT_253407).
Step 3: N-(5-Phospho-D-ribosyl)anthranilate <=> 1-(2-Carboxyphenylamino)-1-deoxy-D-ribulose 5-phosphate (R03509, EC 5.3.1.24). Catalysed by anthranilate synthase / indole-3-glycerol phosphate synthase / phosphoribosylanthranilate isomerase: TrpC, LACBIDRAFT_295901.
Step 4: 1-(2-Carboxyphenylamino)-1-deoxy-D-ribulose 5-phosphate <=> Indoleglycerol phosphate. 1-(2-Carboxyphenylamino)-1-deoxy-D-ribulose 5-phosphate <=> Indoleglycerol phosphate + CO2 + H2O (R03508, EC 4.1.1.48). Catalysed by anthranilate synthase / indole-3-glycerol phosphate synthase / phosphoribosylanthranilate isomerase: TrpC, LACBIDRAFT_295901.
Step 5: Indoleglycerol phosphate <=> L-Tryptophan. L-Serine + Indoleglycerol phosphate <=> L-Tryptophan + D-Glyceraldehyde 3-phosphate + H2O (R02722, EC 4.2.1.20). Catalysed by tryptophan synthase: TRP1 (LACBIDRAFT_187542).

Reaction sequence 16:
Step 1: Acetyl-CoA + Oxaloacetate <=> Citrate. Reaction R00351 (LACBIDRAFT_188044, LACBIDRAFT_297019, LACBIDRAFT_387122), as in step 1 of reaction sequence 2.
Step 2: Citrate <=> cis-Aconitate. Reaction R01325 (LACBIDRAFT_189452, LACBIDRAFT_291064), as in step 2 of reaction sequence 2.
Step 3: cis-Aconitate <=> Isocitrate. Reaction R01900 (LACBIDRAFT_189452, LACBIDRAFT_291064), as in step 2 of reaction sequence 2.
Step 4: Isocitrate <=> Glyoxylate. Isocitrate <=> Succinate + Glyoxylate (R00479, EC 4.1.3.1). Catalysed by isocitrate/methylisocitrate lyase: LACBIDRAFT_171643, LACBIDRAFT_229070.
Step 5: Acetyl-CoA + Glyoxylate <=> (S)-Malate. (S)-Malate + CoA <=> Acetyl-CoA + H2O + Glyoxylate (R00472, EC 2.3.3.9). Catalysed by malate synthase: LACBIDRAFT_314107.
Step 6: (S)-Malate <=> Oxaloacetate. Reaction R00342 (LACBIDRAFT_185536, LACBIDRAFT_326114), as in step 10 of reaction sequence 2.

Reaction sequence 17:
Step 1: L-Aspartate <=> 4-Phospho-L-aspartate. ATP + L-Aspartate <=> ADP + 4-Phospho-L-aspartate (R00480, EC 2.7.2.4). Catalysed by aspartate kinase: LACBIDRAFT_151854, LACBIDRAFT_255050.
Step 2: 4-Phospho-L-aspartate <=> L-Aspartate 4-semialdehyde. L-Aspartate 4-semialdehyde + Orthophosphate + NADP+ <=> 4-Phospho-L-aspartate + NADPH + H+ (R02291, EC 1.2.1.11). Catalysed by aspartate-semialdehyde dehydrogenase: LACBIDRAFT_290875.
Step 3: L-Aspartate 4-semialdehyde <=> L-Homoserine. L-Homoserine + NAD+ <=> L-Aspartate 4-semialdehyde + NADH + H+ (R01773, EC 1.1.1.3). Catalysed by homoserine dehydrogenase: LACBIDRAFT_238324, LACBIDRAFT_242236. Alternatively: L-Homoserine + NADP+ <=> L-Aspartate 4-semialdehyde + NADPH + H+ (R01775, EC 1.1.1.3). Catalysed by homoserine dehydrogenase: LACBIDRAFT_238324, LACBIDRAFT_242236.
Step 4: L-Homoserine <=> O-Phospho-L-homoserine. ATP + L-Homoserine <=> ADP + O-Phospho-L-homoserine (R01771, EC 2.7.1.39). Catalysed by homoserine kinase: LACBIDRAFT_186781.
Step 5: O-Phospho-L-homoserine <=> L-Threonine. O-Phospho-L-homoserine + H2O <=> L-Threonine + Orthophosphate (R01466, EC 4.2.3.1). Catalysed by threonine synthase: LACBIDRAFT_184047.

Reaction sequence 18:
Step 1: UDP <=> dUDP. Reaction R02018 (LbRNRalpha1, LbRNRbeta), as in step 7 of reaction sequence 10.
Step 2: dUDP <=> dUTP. Reaction R02331 (LACBIDRAFT_192576), as in step 8 of reaction sequence 10.
Step 3: dUTP <=> dUMP. dUTP + H2O <=> dUMP + Diphosphate (R02100, EC 3.6.1.23). Catalysed by dUTP diphosphatase: LACBIDRAFT_169007, LACBIDRAFT_190820.
Step 4: dUMP <=> dTMP. dUMP + 5,10-Methylenetetrahydrofolate <=> Dihydrofolate + dTMP (R02101, EC 2.1.1.45). Catalysed by thymidylate synthase: LACBIDRAFT_192231.
Step 5: dTMP <=> dTDP. ATP + dTMP <=> ADP + dTDP (R02094, EC 2.7.4.9). Catalysed by dTMP kinase: LACBIDRAFT_189987.
Step 6: dTDP <=> dTTP. ATP + dTDP <=> ADP + dTTP (R02093, EC 2.7.4.6). Catalysed by nucleoside-diphosphate kinase: LACBIDRAFT_192576.

Reaction sequence 19:
Step 1: L-Glutamate <=> N-Acetyl-L-glutamate. Acetyl-CoA + L-Glutamate <=> CoA + N-Acetyl-L-glutamate (R00259, EC 2.3.1.1). Catalysed by amino-acid N-acetyltransferase: LACBIDRAFT_242719; glutamate N-acetyltransferase / amino-acid N-acetyltransferase: LACBIDRAFT_324786.
Step 2: N-Acetyl-L-glutamate <=> N-Acetyl-L-glutamate 5-phosphate. ATP + N-Acetyl-L-glutamate <=> ADP + N-Acetyl-L-glutamate 5-phosphate (R02649, EC 2.7.2.8). Catalysed by N-acetyl-gamma-glutamyl-phosphate reductase / acetylglutamate kinase: LACBIDRAFT_188456.
Step 3: N-Acetyl-L-glutamate 5-phosphate <=> N-Acetyl-L-glutamate 5-semialdehyde. N-Acetyl-L-glutamate 5-semialdehyde + Orthophosphate + NADP+ <=> N-Acetyl-L-glutamate 5-phosphate + NADPH + H+ (R03443, EC 1.2.1.38). Catalysed by N-acetyl-gamma-glutamyl-phosphate reductase / acetylglutamate kinase: LACBIDRAFT_188456.
Step 4: N-Acetyl-L-glutamate 5-semialdehyde <=> N-Acetylornithine. N-Acetylornithine + 2-Oxoglutarate <=> N-Acetyl-L-glutamate 5-semialdehyde + L-Glutamate (R02283, EC 2.6.1.11). Catalysed by acetylornithine aminotransferase: LACBIDRAFT_305721.
Step 5: N-Acetylornithine <=> L-Ornithine. N-Acetylornithine + L-Glutamate <=> L-Ornithine + N-Acetyl-L-glutamate (R02282, EC 2.3.1.35). Catalysed by glutamate N-acetyltransferase / amino-acid N-acetyltransferase: LACBIDRAFT_324786.

Reaction sequence 20:
Step 1: IMP <=> Xanthosine 5'-phosphate. IMP + NAD+ + H2O <=> Xanthosine 5'-phosphate + NADH + H+ (R01130, EC 1.1.1.205). Catalysed by IMP dehydrogenase: LACBIDRAFT_173457.
Step 2: Xanthosine 5'-phosphate <=> GMP. ATP + Xanthosine 5'-phosphate + Ammonia <=> AMP + Diphosphate + GMP (R01230, EC 6.3.5.2). Catalysed by GMP synthase (glutamine-hydrolysing): LACBIDRAFT_190296. Alternatively: ATP + Xanthosine 5'-phosphate + L-Glutamine + H2O <=> AMP + Diphosphate + GMP + L-Glutamate (R01231, EC 6.3.5.2). Catalysed by GMP synthase (glutamine-hydrolysing): LACBIDRAFT_190296.
Step 3: GMP <=> GDP. ATP + GMP <=> ADP + GDP (R00332, EC 2.7.4.8). Catalysed by guanylate kinase: LACBIDRAFT_182374.
Step 4: GDP <=> GTP. ATP + GDP <=> ADP + GTP (R00330, EC 2.7.4.6). Catalysed by nucleoside-diphosphate kinase: LACBIDRAFT_192576.

Reaction sequence 21:
Step 1: UMP <=> UDP. ATP + UMP <=> ADP + UDP (R00158, EC 2.7.4.14). Catalysed by UMP-CMP kinase: LACBIDRAFT_244113.
Step 2: UDP <=> UTP. ATP + UDP <=> ADP + UTP (R00156, EC 2.7.4.6). Catalysed by nucleoside-diphosphate kinase: LACBIDRAFT_192576.
Step 3: UTP <=> CTP. ATP + UTP + Ammonia <=> ADP + Orthophosphate + CTP (R00571, EC 6.3.4.2). Catalysed by CTP synthase: LACBIDRAFT_172304. Alternatively: ATP + UTP + L-Glutamine + H2O <=> ADP + Orthophosphate + CTP + L-Glutamate (R00573, EC 6.3.4.2). Catalysed by CTP synthase: LACBIDRAFT_172304.
Step 4: CTP <=> CDP. ATP + CDP <=> ADP + CTP (R00570, EC 2.7.4.6). Catalysed by nucleoside-diphosphate kinase: LACBIDRAFT_192576.

Reaction sequence 22:
Step 1: Tetrahydrofolate <=> 5,10-Methylenetetrahydrofolate. 5,10-Methylenetetrahydrofolate + Glycine + H2O <=> Tetrahydrofolate + L-Serine (R00945, EC 2.1.2.1). Catalysed by glycine hydroxymethyltransferase: LACBIDRAFT_190025.
Step 2: 5,10-Methylenetetrahydrofolate <=> 5,10-Methenyltetrahydrofolate. 5,10-Methylenetetrahydrofolate + NADP+ <=> 5,10-Methenyltetrahydrofolate + NADPH (R01220, EC 1.5.1.5). Catalysed by methylenetetrahydrofolate dehydrogenase (NADP+) / methenyltetrahydrofolate cyclohydrolase / formyltetrahydrofolate synthetase: LACBIDRAFT_187631. Alternatively: 5,10-Methylenetetrahydrofolate + NAD+ <=> 5,10-Methenyltetrahydrofolate + NADH (R01218, EC 1.5.1.15). Catalysed by methylenetetrahydrofolate dehydrogenase (NAD+): LACBIDRAFT_245886.
Step 3: 5,10-Methenyltetrahydrofolate <=> 10-Formyltetrahydrofolate. 5,10-Methenyltetrahydrofolate + H2O <=> 10-Formyltetrahydrofolate + H+ (R01655, EC 3.5.4.9). Catalysed by methylenetetrahydrofolate dehydrogenase (NADP+) / methenyltetrahydrofolate cyclohydrolase / formyltetrahydrofolate synthetase: LACBIDRAFT_187631.
Step 4: 10-Formyltetrahydrofolate <=> Tetrahydrofolate. Tetrahydrofolate + Formate + ATP <=> ADP + Orthophosphate + 10-Formyltetrahydrofolate (R00943, EC 6.3.4.3). Catalysed by methylenetetrahydrofolate dehydrogenase (NADP+) / methenyltetrahydrofolate cyclohydrolase / formyltetrahydrofolate synthetase: LACBIDRAFT_187631.

Reaction sequence 23:
Step 1: Pimeloyl-[acyl-carrier protein] <=> 8-Amino-7-oxononanoate. Pimeloyl-[acyl-carrier protein] + L-Alanine <=> 8-Amino-7-oxononanoate + Acyl-carrier protein + CO2 (R10124, EC 2.3.1.47). Catalysed by 8-amino-7-oxononanoate synthase: LACBIDRAFT_315811.
Step 2: New starting compound: Pimeloyl-CoA <=> 8-Amino-7-oxononanoate. Pimeloyl-CoA + L-Alanine <=> 8-Amino-7-oxononanoate + CoA + CO2 (R03210, EC 2.3.1.47). Catalysed by 8-amino-7-oxononanoate synthase: LACBIDRAFT_315811.
Step 3: 8-Amino-7-oxononanoate <=> 7,8-Diaminononanoate. S-Adenosyl-L-methionine + 8-Amino-7-oxononanoate <=> S-Adenosyl-4-methylthio-2-oxobutanoate + 7,8-Diaminononanoate (R03231, EC 2.6.1.62). Catalysed by bifunctional dethiobiotin synthetase / spermidine---8-amino-7-oxononanoate transaminase: LACBIDRAFT_190389.
Step 4: 7,8-Diaminononanoate <=> Dethiobiotin. ATP + 7,8-Diaminononanoate + CO2 <=> ADP + Orthophosphate + Dethiobiotin (R03182, EC 6.3.3.3). Catalysed by bifunctional dethiobiotin synthetase / spermidine---8-amino-7-oxononanoate transaminase: LACBIDRAFT_190389.
Step 5: Dethiobiotin <=> Biotin. Dethiobiotin + Sulfur donor + 2 S-Adenosyl-L-methionine + 2 e- + 2 H+ <=> Biotin + 2 L-Methionine + 2 5'-Deoxyadenosine (R01078, EC 2.8.1.6). Catalysed by biotin synthase: LbBioB (LACBIDRAFT_379847).

Reaction sequence 24:
Step 1: Palmitoyl-CoA <=> 3-Dehydrosphinganine. Palmitoyl-CoA + L-Serine <=> 3-Dehydrosphinganine + CoA + CO2 (R01281, EC 2.3.1.50). Catalysed by serine palmitoyltransferase: SPT-1 (LACBIDRAFT_184356).
Step 2: 3-Dehydrosphinganine <=> Sphinganine. Sphinganine + NADP+ <=> 3-Dehydrosphinganine + NADPH + H+ (R02978, EC 1.1.1.102). Catalysed by 3-dehydrosphinganine reductase: LACBIDRAFT_307721.
Step 3: Sphinganine <=> Dihydroceramide. Acyl-CoA + Sphinganine <=> CoA + Dihydroceramide (R06517, EC 2.3.1.297). Catalysed by very-long-chain ceramide synthase: LACBIDRAFT_159106, LACBIDRAFT_246245, LACBIDRAFT_246558.
Step 4: Dihydroceramide <=> N-Acylsphingosine. Dihydroceramide + 2 Ferrocytochrome b5 + Oxygen + 2 H+ <=> N-Acylsphingosine + 2 Ferricytochrome b5 + 2 H2O (R06519, EC 1.14.19.17). Catalysed by sphingolipid 4-desaturase/C4-monooxygenase: LACBIDRAFT_245369.
Step 5: N-Acylsphingosine <=> Sphingosine. N-Acylsphingosine + H2O <=> Fatty acid + Sphingosine (R01494, EC 3.5.1.23). Catalysed by neutral ceramidase: LACBIDRAFT_298272.

Reaction sequence 25:
Step 1: L-Glutamate <=> 4-Aminobutanoate. L-Glutamate <=> 4-Aminobutanoate + CO2 (R00261, EC 4.1.1.15). Catalysed by glutamate decarboxylase: LACBIDRAFT_254229, LACBIDRAFT_315921.
Step 2: 4-Aminobutanoate <=> Succinate semialdehyde. 4-Aminobutanoate + 2-Oxoglutarate <=> Succinate semialdehyde + L-Glutamate (R01648, EC 2.6.1.19). Catalysed by 4-aminobutyrate aminotransferase: LACBIDRAFT_190873.
Step 3: Succinate semialdehyde <=> Succinate. Succinate semialdehyde + NAD+ + H2O <=> Succinate + NADH + H+ (R00713, EC 1.2.1.16). Catalysed by succinate-semialdehyde dehydrogenase / glutarate-semialdehyde dehydrogenase: LACBIDRAFT_292723. Alternatively: Succinate semialdehyde + NADP+ + H2O <=> Succinate + NADPH + H+ (R00714, EC 1.2.1.16, 1.2.1.79). Catalysed by succinate-semialdehyde dehydrogenase / glutarate-semialdehyde dehydrogenase: LACBIDRAFT_292723.

Reaction sequence 26:
Step 1: L-Methionine <=> S-Adenosyl-L-methionine. Orthophosphate + Diphosphate + S-Adenosyl-L-methionine <=> ATP + L-Methionine + H2O (R00177, EC 2.5.1.6). Catalysed by S-adenosylmethionine synthetase: LACBIDRAFT_188038, LACBIDRAFT_297546.
Step 2: S-Adenosyl-L-methionine <=> S-Adenosyl-L-homocysteine. S-Adenosyl-L-methionine + DNA cytosine <=> S-Adenosyl-L-homocysteine + 5-Methylcytosine in DNA (R04858, EC 2.1.1.37). Catalysed by DNA (cytosine-5)-methyltransferase 1: LACBIDRAFT_301416, LACBIDRAFT_306082.
Step 3: S-Adenosyl-L-homocysteine <=> L-Homocysteine. S-Adenosyl-L-homocysteine + H2O <=> Adenosine + L-Homocysteine (R00192, EC 3.13.2.1). Catalysed by adenosylhomocysteinase: LACBIDRAFT_318390.
Step 4: L-Serine + L-Homocysteine <=> L-Cystathionine. L-Serine + L-Homocysteine <=> L-Cystathionine + H2O (R01290, EC 4.2.1.22). Catalysed by cystathionine beta-synthase: LACBIDRAFT_171213.

Reaction sequence 27:
Step 1: IMP <=> N6-(1,2-Dicarboxyethyl)-AMP. GTP + IMP + L-Aspartate <=> GDP + Orthophosphate + N6-(1,2-Dicarboxyethyl)-AMP (R01135, EC 6.3.4.4). Catalysed by adenylosuccinate synthase: LACBIDRAFT_295311, LACBIDRAFT_333008.
Step 2: N6-(1,2-Dicarboxyethyl)-AMP <=> AMP. N6-(1,2-Dicarboxyethyl)-AMP <=> Fumarate + AMP (R01083, EC 4.3.2.2). Catalysed by adenylosuccinate lyase: LACBIDRAFT_291078.
Step 3: AMP <=> ADP. ATP + AMP <=> 2 ADP (R00127, EC 2.7.4.3). Catalysed by adenylate kinase: LACBIDRAFT_290988; adenylate kinase: LACBIDRAFT_228884.
Step 4: ADP <=> ATP. ATP + NDP <=> ADP + Nucleoside triphosphate (R00331, EC 2.7.4.6). Catalysed by nucleoside-diphosphate kinase: LACBIDRAFT_192576.

Reaction sequence 28:
Step 1: Sulfate <=> Adenylyl sulfate. ATP + Sulfate <=> Diphosphate + Adenylyl sulfate (R00529, EC 2.7.7.4). Catalysed by sulfate adenylyltransferase: LACBIDRAFT_183631.
Step 2: Adenylyl sulfate <=> 3'-Phosphoadenylyl sulfate. ATP + Adenylyl sulfate <=> ADP + 3'-Phosphoadenylyl sulfate (R00509, EC 2.7.1.25). Catalysed by adenylylsulfate kinase: LACBIDRAFT_191920, LACBIDRAFT_251630, LACBIDRAFT_293022.
Step 3: 3'-Phosphoadenylyl sulfate <=> Sulfite. Thioredoxin + 3'-Phosphoadenylyl sulfate <=> Thioredoxin disulfide + Sulfite + Adenosine 3',5'-bisphosphate (R02021, EC 1.8.4.8). Catalysed by phosphoadenosine phosphosulfate reductase: LACBIDRAFT_231584.
Step 4: Sulfite <=> Hydrogen sulfide. Hydrogen sulfide + 3 NADP+ + 3 H2O <=> Sulfite + 3 NADPH + 3 H+ (R00858, EC 1.8.1.2). Catalysed by sulfite reductase (NADPH) flavoprotein alpha-component: LACBIDRAFT_311962; sulfite reductase (NADPH) hemoprotein beta-component: LACBIDRAFT_251746.

Reaction sequence 29:
Step 1: Glycine + Lipoylprotein <=> [Protein]-S8-aminomethyldihydrolipoyllysine + CO2 (R03425, EC 1.4.4.2). Catalysed by glycine cleavage system P protein (glycine dehydrogenase): LACBIDRAFT_243489.
Step 2: [Protein]-S8-aminomethyldihydrolipoyllysine + Tetrahydrofolate <=> Dihydrolipoylprotein + 5,10-Methylenetetrahydrofolate + Ammonia (R04125, EC 2.1.2.10). Catalysed by glycine cleavage system T protein (aminomethyltransferase): LACBIDRAFT_250466.
Step 3: Dihydrolipoylprotein <=> Lipoylprotein. Dihydrolipoylprotein + NAD+ <=> Lipoylprotein + NADH + H+ (R03815, EC 1.8.1.4). Catalysed by dihydrolipoyl dehydrogenase: LACBIDRAFT_182385.
Step 4: From the substrate of step 2: Glycine + Tetrahydrofolate <=> Ammonia + 5,10-Methylenetetrahydrofolate. Glycine + Tetrahydrofolate + NAD+ <=> 5,10-Methylenetetrahydrofolate + Ammonia + CO2 + NADH + H+ (R01221, EC 1.4.1.27). Catalysed by glycine cleavage system P protein (glycine dehydrogenase): LACBIDRAFT_243489; dihydrolipoyl dehydrogenase: LACBIDRAFT_182385; glycine cleavage system T protein (aminomethyltransferase): LACBIDRAFT_250466; glycine cleavage system H protein: LACBIDRAFT_300719.

Reaction sequence 30:
Step 1: Nitrate <=> Nitrite. Nitrite + NAD+ + H2O <=> Nitrate + NADH + H+ (R00794, EC 1.7.1.1, 1.7.1.2). Catalysed by nitrate reductase (NAD(P)H): LACBIDRAFT_254066. Alternatively: Nitrite + NADP+ + H2O <=> Nitrate + NADPH + H+ (R00796, EC 1.7.1.2, 1.7.1.3). Catalysed by nitrate reductase (NAD(P)H): LACBIDRAFT_254066.

Name of this pathway: Metabolic pathways - Laccaria bicolor
KEGG pathway lbc01100
